AGORA2 Escherichia coli P0302293 10: Transport, periplasmatic (part 3 of 6)
Organism: Escherichia coli P0302293 10
1146 reactions.

reaction | equation | compartment | EC | gene rule | PMID
cytosine transport in via proton symport, periplasmatic | cytosine [periplasm] + proton [periplasm] => cytosine [cytosol] + proton [cytosol] | several | - | - | -
crotonobetaine diffusion extracellular to periplasm | crotonobetaine [extracellular space] <=> crotonobetaine [periplasm] | several | - | - | -
Crotonobetaine transport, periplasmatic | crotonobetaine [cytosol] => crotonobetaine [periplasm] | several | - | - | -
Cu2+ diffusion extracellular to periplasm | Cu2+ [extracellular space] <=> Cu2+ [periplasm] | several | - | - | -
Copper transport via ABC system, periplasmatic | ATP [cytosol] + Cu2+ [periplasm] + Water [cytosol] => ADP [cytosol] + Cu2+ [cytosol] + proton [cytosol] + hydrogenphosphate [cytosol] | several | - | - | -
Copper export via ATPase, periplasmatic | ATP [cytosol] + Cu2+ [cytosol] + Water [cytosol] => ADP [cytosol] + Cu2+ [periplasm] + proton [cytosol] + hydrogenphosphate [cytosol] | several | - | - | -
cerivastatin-M1-glucuronide diffusion extracellular to periplasm | cerivastatin-M1-glucuronide [extracellular space] <=> cerivastatin-M1-glucuronide [periplasm] | several | - | - | -
Glucuronate transport in via proton symport cerivastatin-M1-glucuronide, periplasmatic | cerivastatin-M1-glucuronide [periplasm] + proton [periplasm] => cerivastatin-M1-glucuronide [cytosol] + proton [cytosol] | several | - | - | -
cerivastatin-M23-glucuronide diffusion extracellular to periplasm | cerivastatin-M23-glucuronide [extracellular space] <=> cerivastatin-M23-glucuronide [periplasm] | several | - | - | -
Glucuronate transport in via proton symport cerivastatin-M23-glucuronide, periplasmatic | cerivastatin-M23-glucuronide [periplasm] + proton [periplasm] => cerivastatin-M23-glucuronide [cytosol] + proton [cytosol] | several | - | - | -
Cyanate diffusion extracellular to periplasm | Cyanate [extracellular space] <=> Cyanate [periplasm] | several | - | - | -
Cyanate transport via proton symport, periplasmatic | Cyanate [periplasm] + proton [periplasm] => Cyanate [cytosol] + proton [cytosol] | several | - | - | -
Cytidine diffusion extracellular to periplasm | Cytidine [extracellular space] <=> Cytidine [periplasm] | several | - | - | -
cytidine transport in via proton symport, periplasmatic | Cytidine [periplasm] + proton [periplasm] => Cytidine [cytosol] + proton [cytosol] | several | - | - | -
Cytidine Transport in via Sodium Symport, periplasmatic | Cytidine [periplasm] + Sodium [periplasm] => Cytidine [cytosol] + Sodium [cytosol] | several | - | - | -
Clonazepam diffusion extracellular to periplasm | Clonazepam [extracellular space] <=> Clonazepam [periplasm] | several | - | - | -
Deaminated Amiodarone Glucuronide (M14) diffusion extracellular to periplasm | Deaminated Amiodarone Glucuronide (M14) [extracellular space] <=> Deaminated Amiodarone Glucuronide (M14) [periplasm] | several | - | - | -
Glucuronate transport in via proton symport Deaminated Amiodarone Glucuronide (M14), periplasmatic | Deaminated Amiodarone Glucuronide (M14) [periplasm] + proton [periplasm] => Deaminated Amiodarone Glucuronide (M14) [cytosol] + proton [cytosol] | several | - | - | -
beta-glucuronidase reaction product export Deaminated Amiodarone (M5), periplasmatic | Deaminated Amiodarone (M5) [cytosol] => Deaminated Amiodarone (M5) [periplasm] | several | - | - | -
Deaminated Amiodarone (M5) diffusion extracellular to periplasm | Deaminated Amiodarone (M5) [extracellular space] <=> Deaminated Amiodarone (M5) [periplasm] | several | - | - | -
2-deoxyadenosine diffusion extracellular to periplasm | 2-deoxyadenosine [extracellular space] <=> 2-deoxyadenosine [periplasm] | several | - | - | -
deoxyadenosine transport in via proton symport reversible, periplasmatic | 2-deoxyadenosine [periplasm] + proton [periplasm] <=> 2-deoxyadenosine [cytosol] + proton [cytosol] | several | - | - | -
Diclofenac Acyl Glucuronide diffusion extracellular to periplasm | Diclofenac Acyl Glucuronide [extracellular space] <=> Diclofenac Acyl Glucuronide [periplasm] | several | - | - | -
Glucuronate transport in via proton symport Diclofenac Acyl Glucuronide, periplasmatic | Diclofenac Acyl Glucuronide [periplasm] + proton [periplasm] => Diclofenac Acyl Glucuronide [cytosol] + proton [cytosol] | several | - | - | -
beta-glucuronidase reaction product export Diclofenac, periplasmatic | Diclofenac [cytosol] => Diclofenac [periplasm] | several | - | - | -
Diclofenac diffusion extracellular to periplasm | Diclofenac [extracellular space] <=> Diclofenac [periplasm] | several | - | - | -
Deoxycytidine diffusion extracellular to periplasm | Deoxycytidine [extracellular space] <=> Deoxycytidine [periplasm] | several | - | - | -
deoxycytidine transport in via proton symport reversible, periplasmatic | Deoxycytidine [periplasm] + proton [periplasm] <=> Deoxycytidine [cytosol] + proton [cytosol] | several | - | - | -
Di-N-Desethylamiodarone Glucuronide Conjugate (DDEA_Glc)  diffusion extracellular to periplasm | Di-N-Desethylamiodarone Glucuronide Conjugate (DDEA_Glc) [extracellular space] <=> Di-N-Desethylamiodarone Glucuronide Conjugate (DDEA_Glc) [periplasm] | several | - | - | -
Glucuronate transport in via proton symport Di-N-Desethylamiodarone Glucuronide Conjugate (DDEA_Glc), periplasmatic | Di-N-Desethylamiodarone Glucuronide Conjugate (DDEA_Glc) [periplasm] + proton [periplasm] => Di-N-Desethylamiodarone Glucuronide Conjugate (DDEA_Glc) [cytosol] + proton [cytosol] | several | - | - | -
beta-glucuronidase reaction product export Di-N-Desethylamiodarone (DDEA), periplasmatic | Di-N-Desethylamiodarone (DDEA) [cytosol] => Di-N-Desethylamiodarone (DDEA) [periplasm] | several | - | - | -
Di-N-Desethylamiodarone (DDEA)  diffusion extracellular to periplasm | Di-N-Desethylamiodarone (DDEA) [extracellular space] <=> Di-N-Desethylamiodarone (DDEA) [periplasm] | several | - | - | -
Desmethylastemozole Glucuronide diffusion extracellular to periplasm | Desmethylastemozole Glucuronide [extracellular space] <=> Desmethylastemozole Glucuronide [periplasm] | several | - | - | -
Glucuronate transport in via proton symport Desmethylastemozole Glucuronide, periplasmatic | Desmethylastemozole Glucuronide [periplasm] + proton [periplasm] => Desmethylastemozole Glucuronide [cytosol] + proton [cytosol] | several | - | - | -
beta-glucuronidase reaction product export Desmethylastemizole, periplasmatic | Desmethylastemizole [cytosol] => Desmethylastemizole [periplasm] | several | - | - | -
Desmethylastemizole diffusion extracellular to periplasm | Desmethylastemizole [extracellular space] <=> Desmethylastemizole [periplasm] | several | - | - | -
Gemcitabine diffusion extracellular to periplasm | Gemcitabine [extracellular space] <=> Gemcitabine [periplasm] | several | - | - | -
Cytidine Deaminase (Gemcitabine), periplasmatic | Gemcitabine + Water + proton => 2,2-Difluorodeoxyuridine + Ammonium | periplasm | - | - | -
2,2-Difluorodeoxyuridine diffusion extracellular to periplasm | 2,2-Difluorodeoxyuridine [extracellular space] <=> 2,2-Difluorodeoxyuridine [periplasm] | several | - | - | -
Deoxyguanosine diffusion extracellular to periplasm | Deoxyguanosine [extracellular space] <=> Deoxyguanosine [periplasm] | several | - | - | -
deoxyguanosine transport in via proton symport, periplasmatic | Deoxyguanosine [periplasm] + proton [periplasm] => Deoxyguanosine [cytosol] + proton [cytosol] | several | - | - | -
5,6-Dihydro-5-fluorouracil diffusion extracellular to periplasm | 5,6-Dihydro-5-fluorouracil [extracellular space] <=> 5,6-Dihydro-5-fluorouracil [periplasm] | several | - | - | -
5,6-Dihydro 5-Fluoro Uracil Transport via Faciliated Diffusion, periplasmatic | 5,6-Dihydro-5-fluorouracil [periplasm] <=> 5,6-Dihydro-5-fluorouracil [cytosol] | several | - | - | -
2,3-dihydroxicinnamic acid diffusion extracellular to periplasm | 2,3-dihydroxicinnamic acid [extracellular space] <=> 2,3-dihydroxicinnamic acid [periplasm] | several | - | - | -
2,3-dihydroxicinnamic acid transport in via proton symport reversible, periplasmatic | 2,3-dihydroxicinnamic acid [periplasm] + proton [periplasm] <=> 2,3-dihydroxicinnamic acid [cytosol] + proton [cytosol] | several | - | - | -
3-(2,3-Dihydroxyphenyl)propanoate diffusion extracellular to periplasm | 3-(2,3-Dihydroxyphenyl)propanoate [extracellular space] <=> 3-(2,3-Dihydroxyphenyl)propanoate [periplasm] | several | - | - | -
3-(2,3-Dihydroxyphenyl)propanoate transport in via proton symport reversible, periplasmatic | 3-(2,3-Dihydroxyphenyl)propanoate [periplasm] + proton [periplasm] <=> 3-(2,3-Dihydroxyphenyl)propanoate [cytosol] + proton [cytosol] | several | - | - | -
Digoxin 16-Glucuronide diffusion extracellular to periplasm | Digoxin 16-Glucuronide [extracellular space] <=> Digoxin 16-Glucuronide [periplasm] | several | - | - | -
Glucuronate transport in via proton symport Digoxin 16-Glucuronide, periplasmatic | Digoxin 16-Glucuronide [periplasm] + proton [periplasm] => Digoxin 16-Glucuronide [cytosol] + proton [cytosol] | several | - | - | -
beta-glucuronidase reaction product export Digoxin, periplasmatic | Digoxin [cytosol] => Digoxin [periplasm] | several | - | - | -
Digoxin diffusion extracellular to periplasm | Digoxin [extracellular space] <=> Digoxin [periplasm] | several | - | - | -
Deoxyinosine diffusion extracellular to periplasm | Deoxyinosine [extracellular space] <=> Deoxyinosine [periplasm] | several | - | - | -
deoxyinosine transport in via proton symport, periplasmatic | Deoxyinosine [periplasm] + proton [periplasm] => Deoxyinosine [cytosol] + proton [cytosol] | several | - | - | -
Deleobuvir Glucuronide diffusion extracellular to periplasm | Deleobuvir Glucuronide [extracellular space] <=> Deleobuvir Glucuronide [periplasm] | several | - | - | -
Glucuronate transport in via proton symport Deleobuvir Glucuronide, periplasmatic | Deleobuvir Glucuronide [periplasm] + proton [periplasm] => Deleobuvir Glucuronide [cytosol] + proton [cytosol] | several | - | - | -
beta-glucuronidase reaction product export Deleobuvir, periplasmatic | Deleobuvir [cytosol] => Deleobuvir [periplasm] | several | - | - | -
Deleobuvir diffusion extracellular to periplasm | Deleobuvir [extracellular space] <=> Deleobuvir [periplasm] | several | - | - | -
Dimethylamine diffusion extracellular to periplasm | Dimethylamine [extracellular space] <=> Dimethylamine [periplasm] | several | - | - | -
Dimethylamine transport via proton symport, reversible, periplasmatic | Dimethylamine [periplasm] + proton [periplasm] <=> Dimethylamine [cytosol] + proton [cytosol] | several | - | - | -
Dimethyl sulfoxide diffusion extracellular to periplasm | Dimethyl sulfoxide [extracellular space] <=> Dimethyl sulfoxide [periplasm] | several | - | - | -
Dimethyl sulfide diffusion extracellular to periplasm | Dimethyl sulfide [extracellular space] <=> Dimethyl sulfide [periplasm] | several | - | - | -
beta-glucuronidase reaction product export 5-O-Desmethyl Donepezil, periplasmatic | 5-O-Desmethyl Donepezil [cytosol] => 5-O-Desmethyl Donepezil [periplasm] | several | - | - | -
5-O-Desmethyl Donepezil diffusion extracellular to periplasm | 5-O-Desmethyl Donepezil [extracellular space] <=> 5-O-Desmethyl Donepezil [periplasm] | several | - | - | -
beta-glucuronidase reaction product export 6-O-Desmethyldonepezil, periplasmatic | 6-O-Desmethyldonepezil [cytosol] => 6-O-Desmethyldonepezil [periplasm] | several | - | - | -
6-O-Desmethyldonepezil diffusion extracellular to periplasm | 6-O-Desmethyldonepezil [extracellular space] <=> 6-O-Desmethyldonepezil [periplasm] | several | - | - | -
Donepezil Metabolite M11 diffusion extracellular to periplasm | Donepezil Metabolite M11 [extracellular space] <=> Donepezil Metabolite M11 [periplasm] | several | - | - | -
Glucuronate transport in via proton symport Donepezil Metabolite M11, periplasmatic | Donepezil Metabolite M11 [periplasm] + proton [periplasm] => Donepezil Metabolite M11 [cytosol] + proton [cytosol] | several | - | - | -
Donepezil Metabolite M12 diffusion extracellular to periplasm | Donepezil Metabolite M12 [extracellular space] <=> Donepezil Metabolite M12 [periplasm] | several | - | - | -
Glucuronate transport in via proton symport Donepezil Metabolite M12, periplasmatic | Donepezil Metabolite M12 [periplasm] + proton [periplasm] => Donepezil Metabolite M12 [cytosol] + proton [cytosol] | several | - | - | -
Donepezil Metabolite M13 diffusion extracellular to periplasm | Donepezil Metabolite M13 [extracellular space] <=> Donepezil Metabolite M13 [periplasm] | several | - | - | -
Glucuronate transport in via proton symport Donepezil Metabolite M13, periplasmatic | Donepezil Metabolite M13 [periplasm] + proton [periplasm] => Donepezil Metabolite M13 [cytosol] + proton [cytosol] | several | - | - | -
Donepezil Metabolite M14 diffusion extracellular to periplasm | Donepezil Metabolite M14 [extracellular space] <=> Donepezil Metabolite M14 [periplasm] | several | - | - | -
Glucuronate transport in via proton symport Donepezil Metabolite M14, periplasmatic | Donepezil Metabolite M14 [periplasm] + proton [periplasm] => Donepezil Metabolite M14 [cytosol] + proton [cytosol] | several | - | - | -
beta-glucuronidase reaction product export Donepezil Metabolite M9, periplasmatic | Donepezil Metabolite M9 [cytosol] => Donepezil Metabolite M9 [periplasm] | several | - | - | -
Donepezil Metabolite M9 diffusion extracellular to periplasm | Donepezil Metabolite M9 [extracellular space] <=> Donepezil Metabolite M9 [periplasm] | several | - | - | -
Etravarine Dihydroxylated Glucuronide diffusion extracellular to periplasm | Etravarine Dihydroxylated Glucuronide [extracellular space] <=> Etravarine Dihydroxylated Glucuronide [periplasm] | several | - | - | -
Glucuronate transport in via proton symport Etravarine Dihydroxylated Glucuronide, periplasmatic | Etravarine Dihydroxylated Glucuronide [periplasm] + proton [periplasm] => Etravarine Dihydroxylated Glucuronide [cytosol] + proton [cytosol] | several | - | - | -
beta-glucuronidase reaction product export Etravarine Dihydroxylated (M4  M5  M6), periplasmatic | Etravarine Dihydroxylated (M4, M5, M6) [cytosol] => Etravarine Dihydroxylated (M4, M5, M6) [periplasm] | several | - | - | -
Etravarine Dihydroxylated (M4, M5, M6) diffusion extracellular to periplasm | Etravarine Dihydroxylated (M4, M5, M6) [extracellular space] <=> Etravarine Dihydroxylated (M4, M5, M6) [periplasm] | several | - | - | -
Dihydroxyvoriconazole Glucuronide diffusion extracellular to periplasm | Dihydroxyvoriconazole Glucuronide [extracellular space] <=> Dihydroxyvoriconazole Glucuronide [periplasm] | several | - | - | -
Glucuronate transport in via proton symport Dihydroxyvoriconazole Glucuronide, periplasmatic | Dihydroxyvoriconazole Glucuronide [periplasm] + proton [periplasm] => Dihydroxyvoriconazole Glucuronide [cytosol] + proton [cytosol] | several | - | - | -
beta-glucuronidase reaction product export Dihydroxyvoriconazole, periplasmatic | Dihydroxyvoriconazole [cytosol] => Dihydroxyvoriconazole [periplasm] | several | - | - | -
Dihydroxyvoriconazole diffusion extracellular to periplasm | Dihydroxyvoriconazole [extracellular space] <=> Dihydroxyvoriconazole [periplasm] | several | - | - | -
2-deoxy-D-ribose diffusion extracellular to periplasm | 2-deoxy-D-ribose [extracellular space] <=> 2-deoxy-D-ribose [periplasm] | several | - | - | -
Deoxyribose transport via ABC system, periplasmatic | ATP [cytosol] + 2-deoxy-D-ribose [periplasm] + Water [cytosol] => ADP [cytosol] + 2-deoxy-D-ribose [cytosol] + proton [cytosol] + hydrogenphosphate [cytosol] | several | - | - | -
Deoxyuridine diffusion extracellular to periplasm | Deoxyuridine [extracellular space] <=> Deoxyuridine [periplasm] | several | - | - | -
deoxyuridine transport in via proton symport, periplasmatic | Deoxyuridine [periplasm] + proton [periplasm] => Deoxyuridine [cytosol] + proton [cytosol] | several | - | - | -
Dextrorphan O-Glucuronide diffusion extracellular to periplasm | Dextrorphan O-Glucuronide [extracellular space] <=> Dextrorphan O-Glucuronide [periplasm] | several | - | - | -
Glucuronate transport in via proton symport Dextrorphan O-Glucuronide, periplasmatic | Dextrorphan O-Glucuronide [periplasm] + proton [periplasm] => Dextrorphan O-Glucuronide [cytosol] + proton [cytosol] | several | - | - | -
beta-glucuronidase reaction product export Dextrorphan, periplasmatic | Dextrorphan [cytosol] => Dextrorphan [periplasm] | several | - | - | -
Dextrorphan diffusion extracellular to periplasm | Dextrorphan [extracellular space] <=> Dextrorphan [periplasm] | several | - | - | -
Efavirenz Glucuronide diffusion extracellular to periplasm | Efavirenz Glucuronide [extracellular space] <=> Efavirenz Glucuronide [periplasm] | several | - | - | -
Glucuronate transport in via proton symport Efavirenz Glucuronide, periplasmatic | Efavirenz Glucuronide [periplasm] + proton [periplasm] => Efavirenz Glucuronide [cytosol] + proton [cytosol] | several | - | - | -
beta-glucuronidase reaction product export Efavirenz, periplasmatic | Efavirenz [cytosol] => Efavirenz [periplasm] | several | - | - | -
Efavirenz diffusion extracellular to periplasm | Efavirenz [extracellular space] <=> Efavirenz [periplasm] | several | - | - | -
Eltrombopag Glucuronide (M2) diffusion extracellular to periplasm | Eltrombopag Glucuronide (M2) [extracellular space] <=> Eltrombopag Glucuronide (M2) [periplasm] | several | - | - | -
Glucuronate transport in via proton symport Eltrombopag Glucuronide (M2), periplasmatic | Eltrombopag Glucuronide (M2) [periplasm] + proton [periplasm] => Eltrombopag Glucuronide (M2) [cytosol] + proton [cytosol] | several | - | - | -
Eltrombopag M3 (Glucuronide Conjugate) diffusion extracellular to periplasm | Eltrombopag M3 (Glucuronide Conjugate) [extracellular space] <=> Eltrombopag M3 (Glucuronide Conjugate) [periplasm] | several | - | - | -
Glucuronate transport in via proton symport Eltrombopag M3 (Glucuronide Conjugate), periplasmatic | Eltrombopag M3 (Glucuronide Conjugate) [periplasm] + proton [periplasm] => Eltrombopag M3 (Glucuronide Conjugate) [cytosol] + proton [cytosol] | several | - | - | -
Eltrombopag M4 (Glucuronide Conjugate) diffusion extracellular to periplasm | Eltrombopag M4 (Glucuronide Conjugate) [extracellular space] <=> Eltrombopag M4 (Glucuronide Conjugate) [periplasm] | several | - | - | -
Glucuronate transport in via proton symport Eltrombopag M4 (Glucuronide Conjugate), periplasmatic | Eltrombopag M4 (Glucuronide Conjugate) [periplasm] + proton [periplasm] => Eltrombopag M4 (Glucuronide Conjugate) [cytosol] + proton [cytosol] | several | - | - | -
beta-glucuronidase reaction product export Eltrombopag, periplasmatic | Eltrombopag [cytosol] => Eltrombopag [periplasm] | several | - | - | -
Eltrombopag diffusion extracellular to periplasm | Eltrombopag [extracellular space] <=> Eltrombopag [periplasm] | several | - | - | -
17beta-estradiol 3-glucosiduronic acid diffusion extracellular to periplasm | 17beta-estradiol 3-glucosiduronic acid [extracellular space] <=> 17beta-estradiol 3-glucosiduronic acid [periplasm] | several | - | - | -
Glucuronate transport in via proton symport estradiol-17-glucuronide, periplasmatic | 17beta-estradiol 3-glucosiduronic acid [periplasm] + proton [periplasm] => 17beta-estradiol 3-glucosiduronic acid [cytosol] + proton [cytosol] | several | - | - | -
beta-glucuronidase reaction product export estradiol, periplasmatic | Estradiol c [cytosol] => Estradiol c [periplasm] | several | - | - | -
estradiol diffusion extracellular to periplasm | Estradiol c [extracellular space] <=> Estradiol c [periplasm] | several | - | - | -
16-Glucuronide-estriol diffusion extracellular to periplasm | 16-Glucuronide-estriol [extracellular space] <=> 16-Glucuronide-estriol [periplasm] | several | - | - | -
Glucuronate transport in via proton symport estriol-16-glucuronide, periplasmatic | 16-Glucuronide-estriol [periplasm] + proton [periplasm] => 16-Glucuronide-estriol [cytosol] + proton [cytosol] | several | - | - | -
beta-glucuronidase reaction product export estriol, periplasmatic | Estriol c [cytosol] => Estriol c [periplasm] | several | - | - | -
estriol diffusion extracellular to periplasm | Estriol c [extracellular space] <=> Estriol c [periplasm] | several | - | - | -
estrone 3-glucosiduronic acid diffusion extracellular to periplasm | estrone 3-glucosiduronic acid [extracellular space] <=> estrone 3-glucosiduronic acid [periplasm] | several | - | - | -
Glucuronate transport in via proton symport Estrone-3-glucuronide, periplasmatic | estrone 3-glucosiduronic acid [periplasm] + proton [periplasm] => estrone 3-glucosiduronic acid [cytosol] + proton [cytosol] | several | - | - | -
estrone diffusion extracellular to periplasm | Estrone cytosol [extracellular space] <=> Estrone cytosol [periplasm] | several | - | - | -
beta-glucuronidase reaction product export estrone, periplasmatic | Estrone cytosol [cytosol] => Estrone cytosol [periplasm] | several | - | - | -
etha[c] diffusion extracellular to periplasm | Ethanolamine [extracellular space] <=> Ethanolamine [periplasm] | several | - | - | -
Ethanolamine transport in via proton symport, periplasmatic | Ethanolamine [periplasm] + proton [periplasm] => Ethanolamine [cytosol] + proton [cytosol] | several | - | - | -
ethanesulfonate diffusion extracellular to periplasm | ethanesulfonate [extracellular space] <=> ethanesulfonate [periplasm] | several | - | - | -
ethanesulfonate transport via ABC system, periplasmatic | ATP [cytosol] + ethanesulfonate [periplasm] + Water [cytosol] => ADP [cytosol] + ethanesulfonate [cytosol] + proton [cytosol] + hydrogenphosphate [cytosol] | several | - | - | -
ethanol diffusion extracellular to periplasm | Ethanol [extracellular space] <=> Ethanol [periplasm] | several | - | - | -
ethanol reversible transport via proton symport, periplasmatic | Ethanol [periplasm] + proton [periplasm] <=> Ethanol [cytosol] + proton [cytosol] | several | - | - | -
Ezetimibe Glucuronide diffusion extracellular to periplasm | Ezetimibe Glucuronide [extracellular space] <=> Ezetimibe Glucuronide [periplasm] | several | - | - | -
Glucuronate transport in via proton symport Ezetimibe Glucuronide, periplasmatic | Ezetimibe Glucuronide [periplasm] + proton [periplasm] => Ezetimibe Glucuronide [cytosol] + proton [cytosol] | several | - | - | -
beta-glucuronidase reaction product export Ezetimibe, periplasmatic | Ezetimibe [cytosol] => Ezetimibe [periplasm] | several | - | - | -
Ezetimibe diffusion extracellular to periplasm | Ezetimibe [extracellular space] <=> Ezetimibe [periplasm] | several | - | - | -
formaldehyde diffusion extracellular to periplasm | formaldehyde [extracellular space] <=> formaldehyde [periplasm] | several | - | - | -
Free Diffusion, periplasmatic | formaldehyde [periplasm] <=> formaldehyde [cytosol] | several | - | - | -
5-Fluorocytosine diffusion extracellular to periplasm | 5-Fluorocytosine [extracellular space] <=> 5-Fluorocytosine [periplasm] | several | - | - | -
5-fluorocytosine transport via Faciliated Diffusion, periplasmatic | 5-Fluorocytosine [periplasm] <=> 5-Fluorocytosine [cytosol] | several | - | - | -
Fe2+ diffusion extracellular to periplasm | Fe2+ [extracellular space] <=> Fe2+ [periplasm] | several | - | - | -
iron (II) transport via ABC system, periplasmatic | ATP [cytosol] + Fe2+ [periplasm] + Water [cytosol] => ADP [cytosol] + Fe2+ [cytosol] + proton [cytosol] + hydrogenphosphate [cytosol] | several | - | - | -
Fe3+ diffusion extracellular to periplasm | Fe3+ [extracellular space] <=> Fe3+ [periplasm] | several | - | - | -
iron (III) transport via ABC system, periplasmatic | ATP [cytosol] + Fe3+ [periplasm] + Water [cytosol] => ADP [cytosol] + Fe3+ [cytosol] + proton [cytosol] + hydrogenphosphate [cytosol] | several | 3.6.3.30 | - | -
iron III transport, periplasmatic | Fe3+ [periplasm] => Fe3+ [cytosol] | several | - | - | -
Ferrichrome diffusion extracellular to periplasm | Ferrichrome [extracellular space] <=> Ferrichrome [periplasm] | several | - | - | -
Ferrichrome transport via ABC module, periplasmatic | ATP [cytosol] + Ferrichrome [periplasm] + Water [cytosol] => ADP [cytosol] + Ferrichrome [cytosol] + proton [cytosol] + hydrogenphosphate [cytosol] | several | 3.6.3.34 | - | -
Folate secretion, periplasmatic | Folate [cytosol] => Folate [periplasm] | several | - | - | -
Folate diffusion extracellular to periplasm | Folate [extracellular space] <=> Folate [periplasm] | several | - | - | -
Formate diffusion extracellular to periplasm | Formate [extracellular space] <=> Formate [periplasm] | several | - | - | -
formate transport in via proton symport, periplasmatic | Formate [periplasm] + proton [periplasm] <=> Formate [cytosol] + proton [cytosol] | several | - | - | -
D-Fructuronate diffusion extracellular to periplasm | D-Fructuronate [extracellular space] <=> D-Fructuronate [periplasm] | several | - | - | -
D-fructuronate transport via proton symport, reversible, periplasmatic | D-Fructuronate [periplasm] + proton [periplasm] <=> D-Fructuronate [cytosol] + proton [cytosol] | several | - | - | -
D-Fructose diffusion extracellular to periplasm | D-Fructose [extracellular space] <=> D-Fructose [periplasm] | several | - | - | -
D-fructose transport via PEP:Pyr PTS, periplasmatic | D-Fructose [periplasm] + Phosphoenolpyruvate [cytosol] => D-Fructose 1-phosphate [cytosol] + Pyruvate [cytosol] | several | - | - | -
L-Fucose 1-phosphate diffusion extracellular to periplasm | L-Fucose 1-phosphate [extracellular space] <=> L-Fucose 1-phosphate [periplasm] | several | - | - | -
Fucose 1-phosphate transport via phosphate antiport, periplasmatic | L-Fucose 1-phosphate [periplasm] + 2 hydrogenphosphate [cytosol] <=> L-Fucose 1-phosphate [cytosol] + 2 hydrogenphosphate [periplasm] | several | - | - | -
Fumarate diffusion extracellular to periplasm | Fumarate [extracellular space] <=> Fumarate [periplasm] | several | - | - | -
Fumarate transport via proton symport (2 H), periplasmatic | Fumarate [periplasm] + 2 proton [periplasm] => Fumarate [cytosol] + 2 proton [cytosol] | several | - | - | -
Fumarate transport via diffusion, periplasmatic | Fumarate [cytosol] <=> Fumarate [periplasm] | several | - | - | -
fumarate irreversible transport via symport, periplasmatic | Fumarate [periplasm] + proton [periplasm] => Fumarate [cytosol] + proton [cytosol] | several | - | - | -
fluvstatin-glucuronide diffusion extracellular to periplasm | fluvstatin-glucuronide [extracellular space] <=> fluvstatin-glucuronide [periplasm] | several | - | - | -
Glucuronate transport in via proton symport fluvstatin-glucuronide, periplasmatic | fluvstatin-glucuronide [periplasm] + proton [periplasm] => fluvstatin-glucuronide [cytosol] + proton [cytosol] | several | - | - | -
des-isopropyl-dihydro-fluvastatin-tetranor-glucuronide diffusion extracellular to periplasm | des-isopropyl-dihydro-fluvastatin-tetranor-glucuronide [extracellular space] <=> des-isopropyl-dihydro-fluvastatin-tetranor-glucuronide [periplasm] | several | - | - | -
Glucuronate transport in via proton symport des-isopropyl-dihydro-fluvastatin-tetranor-glucuronide, periplasmatic | des-isopropyl-dihydro-fluvastatin-tetranor-glucuronide [periplasm] + proton [periplasm] => des-isopropyl-dihydro-fluvastatin-tetranor-glucuronide [cytosol] + proton [cytosol] | several | - | - | -
beta-glucuronidase reaction product export des-isopropyl-dihydro-fluvastatin-tetranor, periplasmatic | des-isopropyl-dihydro-fluvastatin-tetranor [cytosol] => des-isopropyl-dihydro-fluvastatin-tetranor [periplasm] | several | - | - | -
des-isopropyl-dihydro-fluvastatin-tetranor diffusion extracellular to periplasm | des-isopropyl-dihydro-fluvastatin-tetranor [extracellular space] <=> des-isopropyl-dihydro-fluvastatin-tetranor [periplasm] | several | - | - | -
beta-glucuronidase reaction product export fluvastatin, periplasmatic | fluvastatin [cytosol] => fluvastatin [periplasm] | several | - | - | -
fluvastatin diffusion extracellular to periplasm | fluvastatin [extracellular space] <=> fluvastatin [periplasm] | several | - | - | -
D-Glucose 6-phosphate diffusion extracellular to periplasm | D-Glucose 6-phosphate [extracellular space] <=> D-Glucose 6-phosphate [periplasm] | several | - | - | -
Glucose-6-phosphate transport via phosphate antiport, periplasmatic | D-Glucose 6-phosphate [periplasm] + 2 hydrogenphosphate [cytosol] => D-Glucose 6-phosphate [cytosol] + 2 hydrogenphosphate [periplasm] | several | - | - | -
D-Galactonate diffusion extracellular to periplasm | D-Galactonate [extracellular space] <=> D-Galactonate [periplasm] | several | - | - | -
D-galactonate transport via proton symport, reversible, periplasmatic | D-Galactonate [periplasm] + proton [periplasm] <=> D-Galactonate [cytosol] + proton [cytosol] | several | - | - | -
D-Galactarate diffusion extracellular to periplasm | D-Galactarate [extracellular space] <=> D-Galactarate [periplasm] | several | - | - | -
galactarate transport in via proton symport, periplasmatic | D-Galactarate [periplasm] + proton [periplasm] <=> D-Galactarate [cytosol] + proton [cytosol] | several | - | - | -
galactitol diffusion extracellular to periplasm | galactitol [extracellular space] <=> galactitol [periplasm] | several | - | - | -
Galactitol transport via PEP:Pyr PTS, periplasmatic | galactitol [periplasm] + Phosphoenolpyruvate [cytosol] => Galactitol 1-phosphate [cytosol] + Pyruvate [cytosol] | several | - | - | -
galacturonate transport in via proton symport, periplasmatic | D-Galacturonate [cytosol] + proton [cytosol] <=> D-Galacturonate [periplasm] + proton [periplasm] | several | - | - | -
D-Galacturonate diffusion extracellular to periplasm | D-Galacturonate [extracellular space] <=> D-Galacturonate [periplasm] | several | - | - | -
D-Galactose diffusion extracellular to periplasm | D-Galactose [extracellular space] <=> D-Galactose [periplasm] | several | - | - | -
D-galactose transport via ABC system, periplasmatic | ATP [cytosol] + D-Galactose [periplasm] + Water [cytosol] => ADP [cytosol] + D-Galactose [cytosol] + proton [cytosol] + hydrogenphosphate [cytosol] | several | 3.6.3.17 | - | -
Galactose Transport (Uniport), periplasmatic | D-Galactose [periplasm] <=> D-Galactose [cytosol] | several | - | - | -
D-Galactose Transport via Proton Symport, periplasmatic | D-Galactose [periplasm] + 2 proton [periplasm] => D-Galactose [cytosol] + 2 proton [cytosol] | several | - | - | -
D-Glucosamine diffusion extracellular to periplasm | D-Glucosamine [extracellular space] <=> D-Glucosamine [periplasm] | several | - | - | -
D-glucosamine transport via PEP:Pyr PTS, periplasmatic | D-Glucosamine [periplasm] + Phosphoenolpyruvate [cytosol] => D-Glucosamine 6-phosphate [cytosol] + Pyruvate [cytosol] | several | - | - | -
gamma-butyrobetaine transport, periplasmatic | gamma-butyrobetaine [cytosol] => gamma-butyrobetaine [periplasm] | several | - | - | -
glucuronide-conjugate of 3-methoxy-acetaminophen diffusion extracellular to periplasm | glucuronide-conjugate of 3-methoxy-acetaminophen [extracellular space] <=> glucuronide-conjugate of 3-methoxy-acetaminophen [periplasm] | several | - | - | -
Glucuronate transport in via proton symport glucuronide-conjugate of 3-methoxy-acetaminophen, periplasmatic | glucuronide-conjugate of 3-methoxy-acetaminophen [periplasm] + proton [periplasm] => glucuronide-conjugate of 3-methoxy-acetaminophen [cytosol] + proton [cytosol] | several | - | - | -
D-gluconate diffusion extracellular to periplasm | D-gluconate [extracellular space] <=> D-gluconate [periplasm] | several | - | - | -
D-gluconate transport via proton symport, reversible, periplasmatic | D-gluconate [periplasm] + proton [periplasm] <=> D-gluconate [cytosol] + proton [cytosol] | several | - | - | -
D-glucarate(2-) diffusion extracellular to periplasm | D-glucarate(2-) [extracellular space] <=> D-glucarate(2-) [periplasm] | several | - | - | -
glucarate transport in via proton symport, periplasmatic | D-glucarate(2-) [periplasm] + proton [periplasm] <=> D-glucarate(2-) [cytosol] + proton [cytosol] | several | - | - | -
D-glucuronate diffusion extracellular to periplasm | D-glucuronate [extracellular space] <=> D-glucuronate [periplasm] | several | - | - | -
glucuronate transport in via proton symport, periplasmatic | D-glucuronate [periplasm] + proton [periplasm] <=> D-glucuronate [cytosol] + proton [cytosol] | several | - | - | -
D-glucose diffusion extracellular to periplasm | D-glucose [extracellular space] <=> D-glucose [periplasm] | several | - | - | -
D-glucose transport via ABC system, periplasmatic | ATP [cytosol] + D-glucose [periplasm] + Water [cytosol] => ADP [cytosol] + D-glucose [cytosol] + proton [cytosol] + hydrogenphosphate [cytosol] | several | 3.6.3.17 | - | -
D-glucose transport via PEP:Pyr PTS, periplasmatic | D-glucose [periplasm] + Phosphoenolpyruvate [cytosol] => D-Glucose 6-phosphate [cytosol] + Pyruvate [cytosol] | several | - | - | -
L-glutamine diffusion extracellular to periplasm | L-glutamine [extracellular space] <=> L-glutamine [periplasm] | several | - | - | -
L-glutamine transport via ABC system, periplasmatic | ATP [cytosol] + L-glutamine [periplasm] + Water [cytosol] => ADP [cytosol] + L-glutamine [cytosol] + proton [cytosol] + hydrogenphosphate [cytosol] | several | 3.6.3.21 | - | -
L-glutamine reversible transport via proton symport, periplasmatic | L-glutamine [periplasm] + proton [periplasm] <=> L-glutamine [cytosol] + proton [cytosol] | several | - | - | -
Galantamine Glucuronide diffusion extracellular to periplasm | Galantamine Glucuronide [extracellular space] <=> Galantamine Glucuronide [periplasm] | several | - | - | -
Glucuronate transport in via proton symport Galantamine Glucuronide, periplasmatic | Galantamine Glucuronide [periplasm] + proton [periplasm] => Galantamine Glucuronide [cytosol] + proton [cytosol] | several | - | - | -
beta-glucuronidase reaction product export Galantamine, periplasmatic | Galantamine [cytosol] => Galantamine [periplasm] | several | - | - | -
Galantamine diffusion extracellular to periplasm | Galantamine [extracellular space] <=> Galantamine [periplasm] | several | - | - | -
L-glutamate diffusion extracellular to periplasm | L-glutamate [extracellular space] <=> L-glutamate [periplasm] | several | - | - | -
L-glutamate transport via ABC system, periplasmatic | ATP [cytosol] + L-glutamate [periplasm] + Water [cytosol] => ADP [cytosol] + L-glutamate [cytosol] + proton [cytosol] + hydrogenphosphate [cytosol] | several | 3.6.3.21 | - | -
L-glutamate transport in via proton symport, periplasmatic | L-glutamate [periplasm] + proton [periplasm] => L-glutamate [cytosol] + proton [cytosol] | several | - | - | -
Major Facilitator (Mfs) Tcdb:2.A.18.6.3, periplasmatic | L-glutamate [periplasm] + Sodium [periplasm] => L-glutamate [cytosol] + Sodium [cytosol] | several | - | - | -